Biosynthesis of various plant secondary metabolites - Enterobacter cloacae ECNIH2
KEGG pathway ecle00999
Organism: Enterobacter cloacae ECNIH2 (Prokaryotes > Bacteria > Enterobacteria > Enterobacter)
The steps and any description are KEGG's general ones. This genome's genes are matched to them by orthology.
Class: Metabolism > Biosynthesis of other secondary metabolites

[Reactions]
L-Methionine => S-Adenosyl-L-methionine. Orthophosphate + Diphosphate + S-Adenosyl-L-methionine <=> ATP + L-Methionine + H2O (R00177, EC 2.5.1.6). Catalysed by S-adenosylmethionine synthetase: ECNIH2_19040.
cis-beta-D-Glucosyl-2-hydroxycinnamate => cis-2-Hydroxycinnamate. cis-beta-D-Glucosyl-2-hydroxycinnamate + H2O <=> cis-2-Hydroxycinnamate + D-Glucose (R04998, EC 3.2.1.21). Catalysed by beta-glucosidase: ECNIH2_15490.
3-Dehydroshikimate => 3,5-Dehydroshikimate. 3-Dehydroshikimate + NADP+ <=> 3,5-Dehydroshikimate + NADPH + H+ (R12885, EC 1.1.1.25). Catalysed by shikimate dehydrogenase: ECNIH2_21205.
